One subsystem of Lactobacillus plantarum strain LL441 (Tjmoutinho/Lactobacillus), a genome-scale metabolic model of Lactiplantibacillus plantarum: 3 reactions and 2 genes.
The model file names no subsystems; reactions are grouped by the subsystem or pathway that their identifiers have in BiGG, VMH, KEGG or MetaCyc, so a group may be only a fragment of its pathway.

1. rxn03366, EC 1.2.1.-
   H2O + NADP + 5-(2'-Formylethyl)-4,6-dihydroxypicolinate <-> NADPH + 2 H+ + 5-(2'-Carboxyethyl)-4,6-dihydroxypicolinate  (cytosol)
   Genes: 1590_._309_._peg_._2553

2. rxn03365, EC 1.2.1.-
   H2O + NAD + 5-(2'-Formylethyl)-4,6-dihydroxypicolinate <-> NADH + 2 H+ + 5-(2'-Carboxyethyl)-4,6-dihydroxypicolinate  (cytosol)
   Genes: 1590_._309_._peg_._2553

3. Indole-3-acetamide amidohydrolase, EC 3.5.1.4
   H2O + Indole-3-acetamide -> NH3 + Indoleacetate  (cytosol)
   Genes: 1590_._309_._peg_._594

Genes: 1590_._309_._peg_._2553, 1590_._309_._peg_._594

Subsystem: Tryptophan metabolism